One subsystem of model_r8 (LabFisUFV/lista-GEM), a genome-scale metabolic model of an organism or community that the file does not name: 24 reactions and 24 genes.
The model file names no subsystems; reactions are grouped by the subsystem or pathway that their identifiers have in BiGG, VMH, KEGG or MetaCyc, so a group may be only a fragment of its pathway.

1. acetyl-CoA C-acetyltransferase, EC 2.3.1.9
   2 acetyl-CoA => acetoacetyl-CoA + CoA  (cytoplasm)
   Genes: ODQ70042.1 or ODQ73140.1 or ODQ74452.1 or ODQ76795.1
   Note: Included by getModelFromHomology

2. acetyl-CoA C-acetyltransferase, EC 2.3.1.9
   2 acetyl-CoA => acetoacetyl-CoA + CoA  (mitochondrion)
   Genes: ODQ70042.1 or ODQ73140.1 or ODQ74452.1 or ODQ76795.1
   Note: Included by getModelFromHomology

3. aldehyde dehydrogenase (acetylaldehyde, NAD), EC 1.2.1.5
   acetaldehyde + H2O + NAD => acetate + 2 H+ + NADH  (mitochondrion)
   Genes: ODQ69191.1 or ODQ69510.1 or ODQ70419.1 or ODQ71777.1 or ODQ72007.1 or ODQ73381.1 or ODQ75322.1
   Note: Included by getModelFromHomology

4. aldehyde dehydrogenase (acetylaldehyde, NADP), EC 1.2.1.5
   acetaldehyde + H2O + NADP(+) => acetate + 2 H+ + NADPH  (mitochondrion)
   Genes: ODQ69191.1 or ODQ69510.1 or ODQ70419.1 or ODQ71777.1 or ODQ72007.1 or ODQ73381.1 or ODQ75322.1
   Note: Included by getModelFromHomology

5. aldehyde dehydrogenase (indole-3-acetaldehyde, NAD), EC 1.2.1.5
   H2O + indol-3-ylacetaldehyde + NAD => 2 H+ + indole-3-acetate + NADH  (mitochondrion)
   Genes: ODQ69191.1 or ODQ69510.1 or ODQ70419.1 or ODQ71777.1 or ODQ72007.1 or ODQ73381.1 or ODQ75322.1
   Note: Included by getModelFromHomology

6. aldehyde dehydrogenase (indole-3-acetaldehyde, NADP), EC 1.2.1.5
   H2O + indol-3-ylacetaldehyde + NADP(+) => 2 H+ + indole-3-acetate + NADPH  (mitochondrion)
   Genes: ODQ69191.1 or ODQ69510.1 or ODQ70419.1 or ODQ71777.1 or ODQ72007.1 or ODQ73381.1 or ODQ75322.1
   Note: Included by getModelFromHomology

7. Aminobutyraldehyde dehydrogenase, EC 1.2.1.5
   4-aminobutanal + H2O + NAD => gamma-aminobutyrate + 2 H+ + NADH  (mitochondrion)
   Genes: ODQ69191.1 or ODQ69510.1 or ODQ70419.1 or ODQ71777.1 or ODQ72007.1 or ODQ73381.1 or ODQ75322.1
   Note: Included by getModelFromHomology

8. catalase, EC 1.11.1.6
   2 hydrogen peroxide => 2 H2O + oxygen  (cytoplasm)
   Genes: ODQ71374.1 or ODQ72377.1 or ODQ73170.1
   Note: Included by getModelFromHomology

9. catalase, EC 1.11.1.6
   2 hydrogen peroxide => 2 H2O + oxygen  (peroxisome)
   Genes: ODQ71374.1 or ODQ72377.1 or ODQ73170.1
   Note: Included by getModelFromHomology

10. kynureninase, EC 3.7.1.3
   H2O + L-kynurenine => anthranilate + H+ + L-alanine  (cytoplasm)
   Genes: ODQ75506.1
   Note: Included by getModelFromHomology

11. kynurenine aminotransferase, EC 2.6.1.7
   L-kynurenine + pyruvate <=> L-alanine + kynurenic acid  (cytoplasm)
   Genes: ODQ72953.1
   Note: Included by getModelFromHomology

12. kynurenine 3-monooxygenase, EC 1.14.13.9
   H+ + L-kynurenine + NADPH + oxygen => 3-hydroxy-L-kynurenine + H2O + NADP(+)  (cytoplasm)
   Genes: ODQ75515.1
   Note: Included by getModelFromHomology

13. 3-hydroxy-L-kynurenine hydrolase, EC 3.7.1.3
   3-hydroxy-L-kynurenine + H2O => 3-hydroxyanthranilate + L-alanine  (cytoplasm)
   Genes: ODQ75506.1
   Note: Included by getModelFromHomology

14. 3-hydroxyanthranilate 3,4-dioxygenase, EC 1.13.11.6
   3-hydroxyanthranilate + oxygen => 2-amino-3-carboxymuconate-6-semialdehyde + H+  (cytoplasm)
   Genes: ODQ69890.1
   Note: Included by getModelFromHomology

15. aldehyde dehydrogenase (acetaldehyde, NADP), EC 1.2.1.4
   acetaldehyde + H2O + NADP(+) => acetate + 2 H+ + NADPH  (cytoplasm)
   Genes: ODQ69191.1 or ODQ69510.1 or ODQ70419.1 or ODQ72007.1 or ODQ73381.1 or ODQ75322.1
   Note: Included by getModelFromHomology

16. aldehyde dehydrogenase (indole-3-acetaldehyde, NADP), EC 1.2.1.4
   H2O + indol-3-ylacetaldehyde + NADP(+) => 2 H+ + indole-3-acetate + NADPH  (cytoplasm)
   Genes: ODQ69191.1 or ODQ69510.1 or ODQ70419.1 or ODQ72007.1 or ODQ73381.1 or ODQ75322.1
   Note: Included by getModelFromHomology

17. L-tryptophan:oxygen 2,3-oxidoreductase (decyclizing), EC 1.13.11.52
   L-tryptophan + oxygen => N-formyl-L-kynurenine  (cytoplasm)
   Genes: ODQ76624.1
   Note: Identified from homology to Yarrowia lipolytica

18. 2-aminoadipate transaminase, EC 2.6.1.39, 2.6.1.57, 2.6.1.7
   2-oxoadipic acid + L-glutamate <=> 2-oxoglutarate + L-2-aminoadipate  (cytoplasm)
   Genes: ODQ72953.1
   Note: Included by getModelFromHomology

19. phenylalanine transaminase, EC 2.6.1.39, 2.6.1.57
   2-oxoglutarate + L-phenylalanine <=> keto-phenylpyruvate + L-glutamate  (cytoplasm)
   Genes: ODQ70471.1 or ODQ70511.1
   Note: Included by getModelFromHomology

20. tyrosine transaminase, EC 2.6.1.39, 2.6.1.57
   3-(4-hydroxyphenyl)pyruvate + L-glutamate <=> 2-oxoglutarate + L-tyrosine  (cytoplasm)
   Genes: ODQ70471.1 or ODQ70511.1
   Note: Included by getModelFromHomology

21. tryptophan transaminase, EC 2.6.1.39, 2.6.1.57
   2-oxoglutarate + L-tryptophan => indole-3-pyruvate + L-glutamate  (cytoplasm)
   Genes: ODQ70471.1 or ODQ70511.1
   Note: Included by getModelFromHomology

22. glycine-cleavage complex (lipoamide), EC 1.2.4.2, 1.4.4.2, 1.8.1.4, 2.1.2.10, 2.3.1.61
   dihydrolipoamide + NAD => H+ + lipoamide + NADH  (mitochondrion)
   Genes: (ODQ72966.1 and ODQ76554.1 and ODQ74141.1) or (ODQ72966.1 and ODQ76554.1 and ODQ74141.1) or ODQ74141.1
   Note: Included by getModelFromHomology

23. oxoglutarate dehydrogenase (lipoamide), EC 1.2.4.2, 1.8.1.4, 2.3.1.61
   2-oxoglutarate + H+ + lipoamide => CO2 + S(8)-succinyldihydrolipoamide  (mitochondrion)
   Genes: ODQ72966.1 and ODQ76554.1 and ODQ74141.1
   Note: Included by getModelFromHomology

24. oxoglutarate dehydrogenase (dihydrolipoamide S-succinyltransferase), EC 1.2.4.2, 1.8.1.4, 2.3.1.61
   CoA + S(8)-succinyldihydrolipoamide => dihydrolipoamide + succinyl-CoA  (mitochondrion)
   Genes: ODQ72966.1 and ODQ76554.1 and ODQ74141.1
   Note: Included by getModelFromHomology

Genes: ODQ72953.1, ODQ75506.1, ODQ69890.1, ODQ70042.1, ODQ73140.1, ODQ74452.1, ODQ76795.1, ODQ69191.1, ODQ69510.1, ODQ70419.1, ODQ72007.1, ODQ73381.1, ODQ75322.1, ODQ71777.1, ODQ71374.1, ODQ72377.1, ODQ73170.1, ODQ72966.1, ODQ76554.1, ODQ74141.1, ODQ75515.1, ODQ70471.1, ODQ70511.1, ODQ76624.1

Subsystem: Tryptophan metabolism